NT5068 (franciscozorrilla/melanie_screen_GEMs): Cell Envelope Biosynthesis
Organism: an organism or community that the file does not name
129 reactions and 46 genes.
The model file names no subsystems; reactions are grouped by the subsystem or pathway that their identifiers have in BiGG, VMH, KEGG or MetaCyc, so a group may be only a fragment of its pathway.

- Acetoacetyl-ACP + H+ + NADPH ⇌ (3R)-3-Hydroxyacyl-[acyl-carrier protein] + NADP+ in the cytosol. 3-oxoacyl-[acyl-carrier-protein] reductase (n-C4:0) (EC 1.1.1.100), encoded by NZ_CP019962_1_2654 or NZ_CP019962_1_2998 or NZ_CP019962_1_4094.
- (3R)-3-Hydroxyacyl-[acyl-carrier protein] → But-2-enoyl-[acyl-carrier protein] + H2O in the cytosol. 3-hydroxyacyl-[acyl-carrier-protein] dehydratase (n-C4:0) (EC 4.2.1.58), encoded by NZ_CP019962_1_3000.
- But-2-enoyl-[acyl-carrier protein] + H+ + NADH → Butyryl-ACP (n-C4:0ACP) + NAD+ in the cytosol. Enoyl-[acyl-carrier-protein] reductase (NADH) (n-C4:0) (EC 2.3.1.-), encoded by NZ_CP019962_1_2995.
- Butyryl-ACP (n-C4:0ACP) + H+ + Malonyl-[acyl-carrier protein] → 3-Oxohexanoyl-[acyl-carrier protein] + Acyl carrier protein + CO2 in the cytosol. 3-oxoacyl-[acyl-carrier-protein] synthase (n-C6:0) (EC 2.3.1.86), encoded by NZ_CP019962_1_2994 or NZ_CP019962_1_2999.
- 3-Oxohexanoyl-[acyl-carrier protein] + H+ + NADPH ⇌ (R)-3-Hydroxyhexanoyl-[acyl-carrier protein] + NADP+ in the cytosol. 3-oxoacyl-[acyl-carrier-protein] reductase (n-C6:0) (EC 2.3.1.86), encoded by NZ_CP019962_1_2654 or NZ_CP019962_1_2998 or NZ_CP019962_1_4094.
- (R)-3-Hydroxyhexanoyl-[acyl-carrier protein] → H2O + Trans-Hex-2-enoyl-[acyl-carrier protein] in the cytosol. 3-hydroxyacyl-[acyl-carrier-protein] dehydratase (n-C6:0) (EC 4.2.1.59), encoded by NZ_CP019962_1_3000.
- H+ + NADH + Trans-Hex-2-enoyl-[acyl-carrier protein] → Hexanoyl-ACP (n-C6:0ACP) + NAD+ in the cytosol. Enoyl-[acyl-carrier-protein] reductase (NADH) (n-C6:0) (EC 2.3.1.-), encoded by NZ_CP019962_1_2995.
- H+ + Hexanoyl-ACP (n-C6:0ACP) + Malonyl-[acyl-carrier protein] → 3-Oxooctanoyl-[acyl-carrier protein] + Acyl carrier protein + CO2 in the cytosol. 3-oxoacyl-[acyl-carrier-protein] synthase (n-C8:0) (EC 2.3.1.86), encoded by NZ_CP019962_1_2994 or NZ_CP019962_1_2999.
- 3-Oxooctanoyl-[acyl-carrier protein] + H+ + NADPH ⇌ (R)-3-Hydroxyoctanoyl-[acyl-carrier protein] + NADP+ in the cytosol. 3-oxoacyl-[acyl-carrier-protein] reductase (n-C8:0) (EC 2.3.1.86), encoded by NZ_CP019962_1_2654 or NZ_CP019962_1_2998 or NZ_CP019962_1_4094.
- (R)-3-Hydroxyoctanoyl-[acyl-carrier protein] → H2O + Trans-Oct-2-enoyl-[acyl-carrier protein] in the cytosol. 3-hydroxyacyl-[acyl-carrier-protein] dehydratase (n-C8:0) (EC 4.2.1.59), encoded by NZ_CP019962_1_3000.
- H+ + NADH + Trans-Oct-2-enoyl-[acyl-carrier protein] → NAD+ + Octanoyl-ACP (n-C8:0ACP) in the cytosol. Enoyl-[acyl-carrier-protein] reductase (NADH) (n-C8:0) (EC 2.3.1.-), encoded by NZ_CP019962_1_2995.
- H+ + Malonyl-[acyl-carrier protein] + Octanoyl-ACP (n-C8:0ACP) → 3-Oxodecanoyl-[acyl-carrier protein] + Acyl carrier protein + CO2 in the cytosol. 3-oxoacyl-[acyl-carrier-protein] synthase (n-C10:0) (EC 2.3.1.86), encoded by NZ_CP019962_1_2994 or NZ_CP019962_1_2999.
- 3-Oxodecanoyl-[acyl-carrier protein] + H+ + NADPH ⇌ (R)-3-Hydroxydecanoyl-[acyl-carrier protein] + NADP+ in the cytosol. 3-oxoacyl-[acyl-carrier-protein] reductase (n-C10:0) (EC 2.3.1.86), encoded by NZ_CP019962_1_2654 or NZ_CP019962_1_2998 or NZ_CP019962_1_4094.
- (R)-3-Hydroxydecanoyl-[acyl-carrier protein] → H2O + Trans-Dec-2-enoyl-[acyl-carrier protein] in the cytosol. 3-hydroxyacyl-[acyl-carrier-protein] dehydratase (n-C10:0) (EC 4.2.1.59), encoded by NZ_CP019962_1_3000.
- H+ + NADH + Trans-Dec-2-enoyl-[acyl-carrier protein] → Decanoyl-ACP (n-C10:0ACP) + NAD+ in the cytosol. Enoyl-[acyl-carrier-protein] reductase (NADH) (n-C10:0) (EC 2.3.1.-), encoded by NZ_CP019962_1_2995.
- Decanoyl-ACP (n-C10:0ACP) + H+ + Malonyl-[acyl-carrier protein] → 3-Oxododecanoyl-[acyl-carrier protein] + Acyl carrier protein + CO2 in the cytosol. 3-oxoacyl-[acyl-carrier-protein] synthase (n-C12:0) (EC 2.3.1.86), encoded by NZ_CP019962_1_2994 or NZ_CP019962_1_2999.
- 3-Oxododecanoyl-[acyl-carrier protein] + H+ + NADPH ⇌ (R)-3-Hydroxydodecanoyl-[acyl-carrier protein] + NADP+ in the cytosol. 3-oxoacyl-[acyl-carrier-protein] reductase (n-C12:0) (EC 2.3.1.86), encoded by NZ_CP019962_1_2654 or NZ_CP019962_1_2998 or NZ_CP019962_1_4094.
- (R)-3-Hydroxydodecanoyl-[acyl-carrier protein] → H2O + Trans-Dodec-2-enoyl-[acyl-carrier protein] in the cytosol. 3-hydroxyacyl-[acyl-carrier-protein] dehydratase (n-C12:0) (EC 4.2.1.59), encoded by NZ_CP019962_1_3000.
- H+ + NADH + Trans-Dodec-2-enoyl-[acyl-carrier protein] → Dodecanoyl-ACP (n-C12:0ACP) + NAD+ in the cytosol. Enoyl-[acyl-carrier-protein] reductase (NADH) (n-C12:0) (EC 2.3.1.-), encoded by NZ_CP019962_1_2995.
- Dodecanoyl-ACP (n-C12:0ACP) + H+ + Malonyl-[acyl-carrier protein] → 3-Oxotetradecanoyl-[acyl-carrier protein] + Acyl carrier protein + CO2 in the cytosol. 3-oxoacyl-[acyl-carrier-protein] synthase (n-C14:0) (EC 2.3.1.86), encoded by NZ_CP019962_1_2994 or NZ_CP019962_1_2999.
- 3-Oxotetradecanoyl-[acyl-carrier protein] + H+ + NADPH ⇌ (R)-3-Hydroxytetradecanoyl-[acyl-carrier protein] + NADP+ in the cytosol. 3-oxoacyl-[acyl-carrier-protein] reductase (n-C14:0) (EC 2.3.1.86), encoded by NZ_CP019962_1_2654 or NZ_CP019962_1_2998 or NZ_CP019962_1_4094.
- (R)-3-Hydroxytetradecanoyl-[acyl-carrier protein] → H2O + Trans-Tetradec-2-enoyl-[acyl-carrier protein] in the cytosol. 3-hydroxyacyl-[acyl-carrier-protein] dehydratase (n-C14:0) (EC 4.2.1.59), encoded by NZ_CP019962_1_3000.
- H+ + NADH + Trans-Tetradec-2-enoyl-[acyl-carrier protein] → Myristoyl-ACP (n-C14:0ACP) + NAD+ in the cytosol. Enoyl-[acyl-carrier-protein] reductase (NADH) (n-C14:0) (EC 2.3.1.-), encoded by NZ_CP019962_1_2995.
- H+ + Malonyl-[acyl-carrier protein] + Myristoyl-ACP (n-C14:0ACP) → 3-Oxohexadecanoyl-[acyl-carrier protein] + Acyl carrier protein + CO2 in the cytosol. 3-oxoacyl-[acyl-carrier-protein] synthase (n-C16:0) (EC 2.3.1.86), encoded by NZ_CP019962_1_2994 or NZ_CP019962_1_2999.
- 3-Oxohexadecanoyl-[acyl-carrier protein] + H+ + NADPH ⇌ R-3-hydroxypalmitoyl-[acyl-carrier protein] + NADP+ in the cytosol. 3-oxoacyl-[acyl-carrier-protein] reductase (n-C16:0) (EC 2.3.1.86), encoded by NZ_CP019962_1_2654 or NZ_CP019962_1_2998 or NZ_CP019962_1_4094.
- R-3-hydroxypalmitoyl-[acyl-carrier protein] → H2O + Trans-Hexadec-2-enoyl-[acyl-carrier protein] in the cytosol. 3-hydroxyacyl-[acyl-carrier-protein] dehydratase (n-C16:0) (EC 4.2.1.59), encoded by NZ_CP019962_1_3000.
- H+ + NADH + Trans-Hexadec-2-enoyl-[acyl-carrier protein] → NAD+ + Palmitoyl-ACP (n-C16:0ACP) in the cytosol. Enoyl-[acyl-carrier-protein] reductase (NADH) (n-C16:0) (EC 1.3.1.9), encoded by NZ_CP019962_1_2995.
- H+ + Malonyl-[acyl-carrier protein] + Palmitoyl-ACP (n-C16:0ACP) → 3-Oxooctadecanoyl-[acyl-carrier protein] + Acyl carrier protein + CO2 in the cytosol. 3-oxoacyl-[acyl-carrier-protein] synthase (n-C18:0) (EC 2.3.1.41), encoded by NZ_CP019962_1_2994 or NZ_CP019962_1_2999.
- 3-Oxooctadecanoyl-[acyl-carrier protein] + H+ + NADPH ⇌ (R)-3-Hydroxyoctadecanoyl-[acyl-carrier protein] + NADP+ in the cytosol. 3-oxoacyl-[acyl-carrier-protein] reductase (n-C18:0) (EC 1.1.1.100), encoded by NZ_CP019962_1_2654 or NZ_CP019962_1_2998 or NZ_CP019962_1_4094.
- (R)-3-Hydroxyoctadecanoyl-[acyl-carrier protein] → H2O + Trans-octadec-2-enoyl-[acyl-carrier protein] in the cytosol. 3-hydroxyacyl-[acyl-carrier-protein] dehydratase (n-C18:0) (EC 4.2.1.61), encoded by NZ_CP019962_1_3000.
- H+ + NADH + Trans-octadec-2-enoyl-[acyl-carrier protein] → NAD+ + Octadecanoyl-ACP (n-C18:0ACP) in the cytosol. Enoyl-[acyl-carrier-protein] reductase (NADH) (n-C18:0) (EC 1.3.1.9), encoded by NZ_CP019962_1_2995.
- Acyl carrier protein + ATP + Tetradecanoate (n-C14:0) → AMP + Myristoyl-ACP (n-C14:0ACP) + Diphosphate in the cytosol. Acyl-[acyl-carrier-protein] synthetase (n-C14:0) (EC 6.2.1.20), encoded by NZ_CP019962_1_2989.
- Acyl carrier protein + ATP + Tetradecenoate (n-C14:1) → AMP + Diphosphate + Cis-tetradec-7-enoyl-[acyl-carrier protein] (n-C14:1) in the cytosol. Acyl-[acyl-carrier-protein] synthetase  (n-C14:1) (EC 6.2.1.20), encoded by NZ_CP019962_1_2989.
- H+ + Malonyl-[acyl-carrier protein] + Cis-tetradec-7-enoyl-[acyl-carrier protein] (n-C14:1) → 3-oxo-cis-palm-9-eoyl-[acyl-carrier protein] + Acyl carrier protein + CO2 in the cytosol. 3-oxoacyl-[acyl-carrier-protein] synthase (n-C16:1) (EC 2.3.1.41), encoded by NZ_CP019962_1_2994 or NZ_CP019962_1_2999.
- 3-oxo-cis-palm-9-eoyl-[acyl-carrier protein] + H+ + NADPH → (R)-3-hydroxy-cis-palm-9-eoyl-[acyl-carrier protein] + NADP+ in the cytosol. 3-oxoacyl-[acyl-carrier-protein] reductase (n-C16:1) (EC 1.1.1.100), encoded by NZ_CP019962_1_2654 or NZ_CP019962_1_2998 or NZ_CP019962_1_4094.
- (R)-3-hydroxy-cis-palm-9-eoyl-[acyl-carrier protein] → H2O + Trans-3-cis-9-palmitoleoyl-[acyl-carrier protein] in the cytosol. 3-hydroxyacyl-[acyl-carrier-protein] dehydratase (n-C16:1) (EC 4.2.1.61), encoded by NZ_CP019962_1_3000.
- H+ + NADH + Trans-3-cis-9-palmitoleoyl-[acyl-carrier protein] → Cis-hexadec-9-enoyl-[acyl-carrier protein] (n-C16:1) + NAD+ in the cytosol. Enoyl-[acyl-carrier-protein] reductase (NADH) (n-C16:1) (EC 1.3.1.9), encoded by NZ_CP019962_1_2995.
- H+ + Cis-hexadec-9-enoyl-[acyl-carrier protein] (n-C16:1) + Malonyl-[acyl-carrier protein] → 3-oxo-cis-vacc-11-enoyl-[acyl-carrier protein] + Acyl carrier protein + CO2 in the cytosol. 3-oxoacyl-[acyl-carrier-protein] synthase (n-C18:1) (EC 2.3.1.179), encoded by NZ_CP019962_1_2994 or NZ_CP019962_1_2999.
- 3-oxo-cis-vacc-11-enoyl-[acyl-carrier protein] + H+ + NADPH → (R)-3-hydroxy-cis-vacc-11-enoyl-[acyl-carrier protein] + NADP+ in the cytosol. 3-oxoacyl-[acyl-carrier-protein] reductase (n-C18:1) (EC 1.1.1.100), encoded by NZ_CP019962_1_2654 or NZ_CP019962_1_2998 or NZ_CP019962_1_4094.
- (R)-3-hydroxy-cis-vacc-11-enoyl-[acyl-carrier protein] → H2O + Trans-3-cis-11-vacceoyl-[acyl-carrier protein] in the cytosol. 3-hydroxyacyl-[acyl-carrier-protein] dehydratase (n-C18:1) (EC 4.2.1.61), encoded by NZ_CP019962_1_3000.
- H+ + NADH + Trans-3-cis-11-vacceoyl-[acyl-carrier protein] → NAD+ + Cis-octadec-11-enoyl-[acyl-carrier protein] (n-C18:1) in the cytosol. Enoyl-[acyl-carrier-protein] reductase (NADH) (n-C18:1) (EC 1.3.1.9), encoded by NZ_CP019962_1_2995.
- Acyl carrier protein + ATP + Hexadecanoate (n-C16:0) → AMP + Palmitoyl-ACP (n-C16:0ACP) + Diphosphate in the cytosol. Acyl-[acyl-carrier-protein] synthetase  (n-C16:0) (EC 6.2.1.20), encoded by NZ_CP019962_1_2989.
- Acyl carrier protein + ATP + Hexadecenoate (n-C16:1) → AMP + Cis-hexadec-9-enoyl-[acyl-carrier protein] (n-C16:1) + Diphosphate in the cytosol. Acyl-[acyl-carrier-protein] synthetase  (n-C16:1), encoded by NZ_CP019962_1_2989.
- Acyl carrier protein + ATP + Octadecenoate (n-C18:1) → AMP + Cis-octadec-11-enoyl-[acyl-carrier protein] (n-C18:1) + Diphosphate in the cytosol. Acyl-[acyl-carrier-protein] synthetase  (n-C18:1), encoded by NZ_CP019962_1_2989.
- Acyl carrier protein + ATP + Octadecanoate (n-C18:0) → AMP + Octadecanoyl-ACP (n-C18:0ACP) + Diphosphate in the cytosol. Acyl-[acyl-carrier-protein] synthetase  (n-C18:0) (EC 6.2.1.20), encoded by NZ_CP019962_1_2989.
- Acyl carrier protein + ATP + Dodecanoate (n-C12:0) → AMP + Dodecanoyl-ACP (n-C12:0ACP) + Diphosphate in the cytosol. Acyl-[acyl-carrier-protein] synthetase  (n-C12:0) (EC 6.2.1.), encoded by NZ_CP019962_1_2989.
- Acyl carrier protein + ATP + Decanoate (n-C10:0) → AMP + Decanoyl-ACP (n-C10:0ACP) + Diphosphate in the cytosol. Acyl-[acyl-carrier-protein] synthetase  (n-C10:0) (EC 6.2.1.20), encoded by NZ_CP019962_1_2989.
- Decanoyl-ACP (n-C10:0ACP) + H2O → Acyl carrier protein + Decanoate (n-C10:0) + H+ in the cytosol. Fatty-acyl-ACP hydrolase (EC 3.1.2.21), no gene assigned.
- Acyl carrier protein + ATP + Octanoate (n-C8:0) → AMP + Octanoyl-ACP (n-C8:0ACP) + Diphosphate in the cytosol. Acyl-[acyl-carrier-protein] synthetase  (n-C8:0) (EC 6.2.1.), encoded by NZ_CP019962_1_2989.
- H2O + Octanoyl-ACP (n-C8:0ACP) → Acyl carrier protein + H+ + Octanoate (n-C8:0) in the cytosol. Fatty-acyl-ACP hydrolase (EC 3.1.2.21), no gene assigned.
- Trans-Dec-2-enoyl-[acyl-carrier protein] ⇌ Cis-dec-3-enoyl-[acyl-carrier protein] (n-C10:1) in the cytosol. Trans-2-decenoyl-ACP isomerase, no gene assigned.
- Cis-dec-3-enoyl-[acyl-carrier protein] (n-C10:1) + H+ + Malonyl-[acyl-carrier protein] → 3-oxo-cis-dodec-5-enoyl-[acyl-carrier protein] + Acyl carrier protein + CO2 in the cytosol. 3-oxoacyl-[acyl-carrier-protein] synthase (n-C12:1) (EC 2.3.1.41), encoded by NZ_CP019962_1_2994 or NZ_CP019962_1_2999.
- 3-oxo-cis-dodec-5-enoyl-[acyl-carrier protein] + H+ + NADPH → (R)-3-hydroxy-cis-dodec-5-enoyl-[acyl-carrier protein] + NADP+ in the cytosol. 3-oxoacyl-[acyl-carrier-protein] reductase (n-C12:1) (EC 1.1.1.100), encoded by NZ_CP019962_1_2654 or NZ_CP019962_1_2998 or NZ_CP019962_1_4094.
- (R)-3-hydroxy-cis-dodec-5-enoyl-[acyl-carrier protein] → H2O + Trans-3-cis-5-dodecenoyl-[acyl-carrier protein] in the cytosol. 3-hydroxyacyl-[acyl-carrier-protein] dehydratase (n-C12:1) (EC 4.2.1.61), encoded by NZ_CP019962_1_3000.
- H+ + NADH + Trans-3-cis-5-dodecenoyl-[acyl-carrier protein] → Cis-dodec-5-enoyl-[acyl-carrier protein] (n-C12:1) + NAD+ in the cytosol. Enoyl-[acyl-carrier-protein] reductase (NADH) (n-C12:1) (EC 1.3.1.9), encoded by NZ_CP019962_1_2995.
- Cis-dodec-5-enoyl-[acyl-carrier protein] (n-C12:1) + H+ + Malonyl-[acyl-carrier protein] → 3-oxo-cis-myristol-7-eoyl-[acyl-carrier protein] + Acyl carrier protein + CO2 in the cytosol. 3-oxoacyl-[acyl-carrier-protein] synthase (n-C14:1) (EC 2.3.1.41), encoded by NZ_CP019962_1_2994 or NZ_CP019962_1_2999.
- 3-oxo-cis-myristol-7-eoyl-[acyl-carrier protein] + H+ + NADPH → (R)-3-hydroxy-cis-myristol-7-eoyl-[acyl-carrier protein] + NADP+ in the cytosol. 3-oxoacyl-[acyl-carrier-protein] reductase (n-C14:1) (EC 1.1.1.100), encoded by NZ_CP019962_1_2654 or NZ_CP019962_1_2998 or NZ_CP019962_1_4094.
- (R)-3-hydroxy-cis-myristol-7-eoyl-[acyl-carrier protein] → H2O + Trans-3-cis-7-myristoleoyl-[acyl-carrier protein] in the cytosol. 3-hydroxyacyl-[acyl-carrier-protein] dehydratase (n-C14:1) (EC 4.2.1.61), encoded by NZ_CP019962_1_3000.
- H+ + NADH + Trans-3-cis-7-myristoleoyl-[acyl-carrier protein] → NAD+ + Cis-tetradec-7-enoyl-[acyl-carrier protein] (n-C14:1) in the cytosol. Enoyl-[acyl-carrier-protein] reductase (NADH) (n-C14:1) (EC 1.3.1.9), encoded by NZ_CP019962_1_2995.
- 2 D-Alanine + ATP ⇌ ADP + D-Alanyl-D-alanine + H+ + Phosphate in the cytosol. D-alanine-D-alanine ligase (reversible) (EC 6.3.2.4), encoded by NZ_CP019962_1_1200.
- D-Alanyl-D-alanine + ATP + UDP-N-acetylmuramoyl-L-alanyl-D-gamma-glutamyl-meso-2,6-diaminopimelate → ADP + H+ + Phosphate + UDP-N-acetylmuramoyl-L-alanyl-D-glutamyl-meso-2,6-diaminopimeloyl-D-alanyl-D-alanine in the cytosol. UDP-N-acetylmuramoyl-L-alanyl-D-glutamyl-meso-2,6-diaminopimeloyl-D-alanyl-D-alanine synthetase (EC 6.3.2.10), encoded by NZ_CP019962_1_3816.
- Undecaprenyl phosphate + UDP-N-acetylmuramoyl-L-alanyl-D-glutamyl-meso-2,6-diaminopimeloyl-D-alanyl-D-alanine → Undecaprenyl-diphospho-N-acetylmuramoyl-L-alanyl-D-glutamyl-meso-2,6-diaminopimeloyl-D-alanyl-D-alanine + UMP in the cytosol. Phospho-N-acetylmuramoyl-pentapeptide-transferase (meso-2,6-diaminopimelate) (EC 2.7.8.13), encoded by NZ_CP019962_1_3815.
- UDP-N-acetyl-D-glucosamine + Undecaprenyl-diphospho-N-acetylmuramoyl-L-alanyl-D-glutamyl-meso-2,6-diaminopimeloyl-D-alanyl-D-alanine → H+ + Undecaprenyl-diphospho-N-acetylmuramoyl-(N-acetylglucosamine)-L-ala-D-glu-meso-2,6-diaminopimeloyl-D-ala-D-ala + UDP in the cytosol. UDP-N-acetylglucosamine-N-acetylmuramyl-(pentapeptide)pyrophosphoryl-undecaprenol N-acetylglucosamine transferase (EC 2.4.1.227), encoded by NZ_CP019962_1_3379 or NZ_CP019962_1_3812.
- Undecaprenyl-diphospho-N-acetylmuramoyl-(N-acetylglucosamine)-L-ala-D-glu-meso-2,6-diaminopimeloyl-D-ala-D-ala [cytosol] ⇌ Undecaprenyl-diphospho-N-acetylmuramoyl-(N-acetylglucosamine)-L-ala-D-glu-meso-2,6-diaminopimeloyl-D-ala-D-ala [extracellular space]. PBP substrate translocator, encoded by NZ_CP019962_1_3810.
- Two linked disacharide pentapeptide murein units (uncrosslinked, middle of chain) + Undecaprenyl-diphospho-N-acetylmuramoyl-(N-acetylglucosamine)-L-ala-D-glu-meso-2,6-diaminopimeloyl-D-ala-D-ala → H+ + Three linked disacharide pentapeptide murein units (uncrosslinked, middle of chain) + Undecaprenyl diphosphate in the extracellular space. Murein polymerizing transglycosylase 2 (three linked units), encoded by NZ_CP019962_1_3940.
- Three linked disacharide pentapeptide murein units (uncrosslinked, middle of chain) → 2 D-Alanine + Three disacharide linked murein units (pentapeptide crosslinked tetrapeptide (A2pm->D-ala) tetrapeptide corsslinked tetrapeptide (A2pm->D-ala)) (middle of chain) in the extracellular space. Murein crosslinking transpeptidase 1A:(A2pm->D-ala) (periplasm), encoded by NZ_CP019962_1_3940.
- H2O + Three disacharide linked murein units (pentapeptide crosslinked tetrapeptide (A2pm->D-ala) tetrapeptide corsslinked tetrapeptide (A2pm->D-ala)) (middle of chain) → D-Alanine + Three disacharide linked murein units (tetrapeptide crosslinked tetrapeptide (A2pm->D-ala) & tetrapeptide corsslinked tetrapeptide (A2pm->D-ala)) (middle of chain) in the extracellular space. Murein D,D-carboxypeptidase (murein5px4px4p) (periplasm) (EC 3.4.16.4), encoded by NZ_CP019962_1_2034 or NZ_CP019962_1_2889.
- H2O + Undecaprenyl diphosphate → H+ + Phosphate + Undecaprenyl phosphate in the extracellular space. Undecaprenyl-diphosphatase (periplasm), encoded by NZ_CP019962_1_1345.
- 2 Undecaprenyl-diphospho-N-acetylmuramoyl-(N-acetylglucosamine)-L-ala-D-glu-meso-2,6-diaminopimeloyl-D-ala-D-ala → 2 H+ + Two linked disacharide pentapeptide murein units (uncrosslinked, middle of chain) + 2 Undecaprenyl diphosphate in the extracellular space. Murein polymerizing transglycosylase, encoded by NZ_CP019962_1_3940.
- Two linked disacharide pentapeptide murein units (uncrosslinked, middle of chain) → D-Alanine + Two disacharide linked murein units, pentapeptide crosslinked tetrapeptide (A2pm->D-ala) (middle of chain) in the extracellular space. Murein crosslinking transpeptidase 1A:(A2pm->D-ala) (periplasm), encoded by NZ_CP019962_1_3940.
- H2O + Two disacharide linked murein units, pentapeptide crosslinked tetrapeptide (A2pm->D-ala) (middle of chain) → D-Alanine + Two disacharide linked murein units, tetrapeptide corsslinked tetrapeptide (A2pm->D-ala) (middle of chain) in the extracellular space. Murein D,D-carboxypeptidase (murein5px4p) (periplasm) (EC 3.4.16.4), encoded by NZ_CP019962_1_2034 or NZ_CP019962_1_2889.
- Two linked disacharide pentapeptide murein units (uncrosslinked, middle of chain) → D-Alanyl-D-alanine + Two disacharide linked murein units, pentapeptide corsslinked tripeptide (A2pm->A2pm) (middle of chain) in the extracellular space. Murein crosslinking transpeptidase 1B:(A2pm->A2pm) (periplasm), encoded by NZ_CP019962_1_3940.
- H2O + Two linked disacharide pentapeptide murein units (uncrosslinked, middle of chain) → D-Alanine + Two linked disacharide pentapeptide and tetrapeptide murein units (uncrosslinked, middle of chain) in the extracellular space. Murein D,D-carboxypeptidase (murein5p5p) (periplasm) (EC 3.4.16.4), encoded by NZ_CP019962_1_2034 or NZ_CP019962_1_2889.
- H2O + Two linked disacharide pentapeptide and tetrapeptide murein units (uncrosslinked, middle of chain) → D-Alanine + Two linked disacharide tetrapeptide murein units (uncrosslinked, middle of chain) in the extracellular space. Murein D,D-carboxypeptidase (murein5p4p) (periplasm) (EC 3.4.16.4), encoded by NZ_CP019962_1_2034 or NZ_CP019962_1_2889.
- Ethanolamine → Acetaldehyde + Ammonium in the cytosol. Ethanolamine ammonia-lyase (EC 4.3.1.7), encoded by NZ_CP019962_1_2627 or NZ_CP019962_1_2628 or (NZ_CP019962_1_2627 and NZ_CP019962_1_2628).
- Decanoyl-CoA (n-C10:0CoA) + H2O → CoA + Decanoate (n-C10:0) + H+ in the cytosol. Fatty-acid-CoA thioesterase (decanoate) (EC 3.1.2.2), no gene assigned.
- H2O + Hexanoyl-CoA (n-C6:0CoA) → CoA + H+ + Hexanoate (n-C6:0) in the cytosol. Fatty-acid-CoA thioesterase (hexanoate), no gene assigned.
- H2O + Octanoyl-CoA (n-C8:0CoA) → CoA + H+ + Octanoate (n-C8:0) in the cytosol. Fatty-acid-CoA thioesterase (octanoate), no gene assigned.
- ATP [cytosol] + CoA [cytosol] + Dodecanoate (n-C12:0) [periplasm] + H+ [periplasm] → AMP [cytosol] + Dodecanoyl-CoA (n-C12:0CoA) [cytosol] + H+ [cytosol] + Diphosphate [cytosol]. Fatty-acid-CoA ligase (dodecanoate transport via vectoral Co-A coupling), no gene assigned.
- Dodecanoyl-CoA (n-C12:0CoA) + H2O → CoA + Dodecanoate (n-C12:0) + H+ in the cytosol. Fatty-acid-CoA thioesterase (dodecanoate) (EC 3.1.2.2), no gene assigned.
- ATP [cytosol] + CoA [cytosol] + H+ [periplasm] + Tetradecanoate (n-C14:0) [periplasm] → AMP [cytosol] + H+ [cytosol] + Diphosphate [cytosol] + Tetradecanoyl-CoA (n-C14:0CoA) [cytosol]. Fatty-acid-CoA ligase (tetradecanoate transport via vectoral Co-A coupling), no gene assigned.
- H2O + Tetradecanoyl-CoA (n-C14:0CoA) → CoA + H+ + Tetradecanoate (n-C14:0) in the cytosol. Fatty-acid-CoA thioesterase (tetradecanoate) (EC 3.1.2.2), no gene assigned.
- ATP [cytosol] + CoA [cytosol] + H+ [periplasm] + Tetradecenoate (n-C14:1) [periplasm] → AMP [cytosol] + H+ [cytosol] + Diphosphate [cytosol] + Tetradecenoyl-CoA (n-C14:1CoA) [cytosol]. Fatty-acid-CoA ligase (tetradecenoate transport via vectoral Co-A coupling), no gene assigned.
- H2O + Tetradecenoyl-CoA (n-C14:1CoA) → CoA + H+ + Tetradecenoate (n-C14:1) in the cytosol. Fatty-acid-CoA thioesterase (tetradecenoate), no gene assigned.
- ATP [cytosol] + CoA [cytosol] + H+ [periplasm] + Hexadecanoate (n-C16:0) [periplasm] → AMP [cytosol] + H+ [cytosol] + Palmitoyl-CoA (n-C16:0CoA) [cytosol] + Diphosphate [cytosol]. Fatty-acid-CoA ligase (hexadecanoate transport via vectoral Co-A coupling), no gene assigned.
- H2O + Palmitoyl-CoA (n-C16:0CoA) → CoA + H+ + Hexadecanoate (n-C16:0) in the cytosol. Fatty-acid-CoA thioesterase (hexadecanoate) (EC 3.1.2.22), no gene assigned.
- ATP [cytosol] + CoA [cytosol] + H+ [periplasm] + Hexadecenoate (n-C16:1) [periplasm] → AMP [cytosol] + H+ [cytosol] + Hexadecenoyl-CoA (n-C16:1CoA) [cytosol] + Diphosphate [cytosol]. Fatty-acid-CoA ligase (hexadecenoate transport via vectoral Co-A coupling), no gene assigned.
- H2O + Hexadecenoyl-CoA (n-C16:1CoA) → CoA + H+ + Hexadecenoate (n-C16:1) in the cytosol. Fatty-acid-CoA thioesterase (hexadecenoate), no gene assigned.
- ATP [cytosol] + CoA [cytosol] + H+ [periplasm] + Octadecanoate (n-C18:0) [periplasm] → AMP [cytosol] + H+ [cytosol] + Diphosphate [cytosol] + Stearoyl-CoA (n-C18:0CoA) [cytosol]. Fatty-acid-CoA ligase (octadecanoate transport via vectoral Co-A coupling), no gene assigned.
- H2O + Stearoyl-CoA (n-C18:0CoA) → CoA + H+ + Octadecanoate (n-C18:0) in the cytosol. Fatty-acid-CoA thioesterase (octadecanoate) (EC 3.1.2.2), no gene assigned.
- ATP [cytosol] + CoA [cytosol] + H+ [periplasm] + Octadecenoate (n-C18:1) [periplasm] → AMP [cytosol] + H+ [cytosol] + Octadecenoyl-CoA (n-C18:1CoA) [cytosol] + Diphosphate [cytosol]. Fatty-acid-CoA ligase (octadecenoate transport via vectoral Co-A coupling), no gene assigned.
- Acetyl-CoA + D-Glucosamine 1-phosphate → N-Acetyl-D-glucosamine 1-phosphate + CoA + H+ in the cytosol. Glucosamine-1-phosphate N-acetyltransferase (EC 2.3.1.157), encoded by NZ_CP019962_1_1489.
- N-Acetyl-D-glucosamine 1-phosphate + H+ + UTP → Diphosphate + UDP-N-acetyl-D-glucosamine in the cytosol. UDP-N-acetylglucosamine diphosphorylase (EC 2.7.7.23), encoded by NZ_CP019962_1_1489.
- UDP-N-acetyl-D-glucosamine + Undecaprenyl phosphate → UMP + Undecaprenyl diphospho N-acetyl-glucosamine in the cytosol. UDP-N-acetylglucosamine:undecaprenylphosphate N-acetylglucosamine -1-phosphate transferase, no gene assigned.
- Phosphoenolpyruvate + UDP-N-acetyl-D-glucosamine → Phosphate + UDP-N-acetyl-3-O-(1-carboxyvinyl)-D-glucosamine in the cytosol. UDP-N-acetylglucosamine 1-carboxyvinyltransferase (EC 2.5.1.7), encoded by NZ_CP019962_1_793.
- H+ + NADPH + UDP-N-acetyl-3-O-(1-carboxyvinyl)-D-glucosamine → NADP+ + UDP-N-acetylmuramate in the cytosol. UDP-N-acetylenolpyruvoylglucosamine reductase (EC 1.3.1.98), encoded by NZ_CP019962_1_2647.
- L-Alanine + ATP + UDP-N-acetylmuramate → ADP + H+ + Phosphate + UDP-N-acetylmuramoyl-L-alanine in the cytosol. UDP-N-acetylmuramoyl-L-alanine synthetase (EC 6.3.2.8), encoded by NZ_CP019962_1_1486.
- ATP + D-Glutamate + UDP-N-acetylmuramoyl-L-alanine → ADP + H+ + Phosphate + UDP-N-acetylmuramoyl-L-alanyl-D-glutamate in the cytosol. UDP-N-acetylmuramoyl-L-alanyl-D-glutamate synthetase (EC 6.3.2.9), encoded by NZ_CP019962_1_3814.
- Meso-2,6-Diaminoheptanedioate + ATP + UDP-N-acetylmuramoyl-L-alanyl-D-glutamate → ADP + H+ + Phosphate + UDP-N-acetylmuramoyl-L-alanyl-D-gamma-glutamyl-meso-2,6-diaminopimelate in the cytosol. UDP-N-acetylmuramoyl-L-alanyl-D-glutamyl-meso-2,6-diaminopimelate synthetase (EC 6.3.2.13), encoded by NZ_CP019962_1_284 or NZ_CP019962_1_3503.
- CTP + D-Glucose 1-phosphate + H+ ⇌ Diphosphate + CDP-glucose in the cytosol. Alpha-D-glucose cytidylyltransferase (EC 2.7.7.33), no gene assigned.
- CDP-glucose → H2O + CDP-4-dehydro-6-deoxy-D-glucose in the cytosol. CDP glucose 4 6 dehydratase (EC 4.2.1.45), no gene assigned.
- H+ + NADH + CDP-4-dehydro-6-deoxy-D-glucose → H2O + NAD+ + CDP-4-dehydro-3-6-dideoxy-D-glucose in the cytosol. CDP 4 dehydro 6 deoxyglucose reductase, no gene assigned.
- H+ + NADH + CDP-4-dehydro-3-6-dideoxy-D-glucose → NAD+ + CDP-abequose in the cytosol. CDP abequose synthase, no gene assigned.
- CDP-abequose + Undecaprenyl diphosphate galactose-rhamnose-mannose → CDP + H+ + Undecaprenyl diphosphate galactose-rhamnose-mannose-abequose in the cytosol. Abequosyl transferase, no gene assigned.
- Acetyl-CoA + Undecaprenyl diphosphate galactose-rhamnose-mannose-abequose → CoA + Undecaprenyl diphosphate galactose-rhamnose-mannose-abequose-acetyl in the cytosol. O-antigen Acetyl-Transferase, no gene assigned.
- DTTP + D-Glucose 1-phosphate + H+ → DTDPglucose + Diphosphate in the cytosol. Glucose-1-phosphate thymidylyltransferase (EC 2.7.7.24), encoded by NZ_CP019962_1_1331 or NZ_CP019962_1_1441 or NZ_CP019962_1_1444.
- DTDPglucose → DTDP-4-dehydro-6-deoxy-D-glucose + H2O in the cytosol. DTDPglucose 4,6-dehydratase (EC 4.2.1.46), encoded by NZ_CP019962_1_1443 or NZ_CP019962_1_1445 or NZ_CP019962_1_3094.
- DTDP-4-dehydro-6-deoxy-D-glucose → DTDP-4-dehydro-6-deoxy-L-mannose in the cytosol. DTDP-4-dehydrorhamnose 3,5-epimerase (EC 5.1.3.13), encoded by NZ_CP019962_1_1442.
- DTDP-4-dehydro-6-deoxy-L-mannose + H+ + NADPH → DTDP-L-rhamnose + NADP+ in the cytosol. DTDP-4-dehydrorhamnose reductase (EC 1.1.1.133), encoded by NZ_CP019962_1_1440.
- DTDP-L-rhamnose + Undecaprenyl diphosphate galactose → DTDP + H+ + Undecaprenyl diphosphate galactose-rhamnose in the cytosol. Rhamnosyl transferase, no gene assigned.
- GDP-D-mannose + Undecaprenyl diphosphate galactose-rhamnose → GDP + H+ + Undecaprenyl diphosphate galactose-rhamnose-mannose in the cytosol. Mannosyl transferase, no gene assigned.
- D-Glucose 1-phosphate + H+ + UTP → Diphosphate + UDPglucose in the cytosol. UTP-glucose-1-phosphate uridylyltransferase (irreversible) (EC 2.7.7.9), encoded by NZ_CP019962_1_1196.
- H2O + 2 NAD+ + UDPglucose → 3 H+ + 2 NADH + UDP-D-glucuronate in the cytosol. UDPglucose 6-dehydrogenase (EC 1.1.1.22), encoded by NZ_CP019962_1_1195 or NZ_CP019962_1_1448 or NZ_CP019962_1_3695 or NZ_CP019962_1_3844.
- D-Fructose 6-phosphate + L-Glutamine → D-Glucosamine 6-phosphate + L-Glutamate in the cytosol. Glutamine-fructose-6-phosphate transaminase (EC 2.6.1.16), encoded by NZ_CP019962_1_291.
- D-Glucosamine 1-phosphate ⇌ D-Glucosamine 6-phosphate in the cytosol. Phosphoglucosamine mutase (EC 5.4.2.10), encoded by NZ_CP019962_1_3506.
- D-Glutamate ⇌ L-Glutamate in the cytosol. Glutamate racemase (EC 5.1.1.3), encoded by NZ_CP019962_1_2352.
- H2O + Two linked disacharide pentapeptide and tripeptide murein units (uncrosslinked, middle of chain) → D-Alanine + Two linked disacharide tetrapeptide and tripeptide murein units (uncrosslinked, middle of chain) in the extracellular space. Murein D,D-carboxypeptidase (murein5p3p) (periplasm) (EC 3.4.16.4), encoded by NZ_CP019962_1_2034 or NZ_CP019962_1_2889.
- H2O + 0.02 Phosphatidylglycerol (Ecoli) → H+ + 0.36 Hexadecanoate (n-C16:0) + 0.07 Hexadecenoate (n-C16:1) + 0.5 Octadecenoate (n-C18:1) + 0.02 Tetradecanoate (n-C14:0) + 0.05 Tetradecenoate (n-C14:1) + 0.02 Acyl-glycerophosphoglycerol (E.coli) in the cytosol. Phospholipase A (phosphatidylglycerol), no gene assigned.
- H2O + 0.02 Acyl-glycerophosphoglycerol (E.coli) → Glycerophosphoglycerol + H+ + 0.36 Hexadecanoate (n-C16:0) + 0.07 Hexadecenoate (n-C16:1) + 0.5 Octadecenoate (n-C18:1) + 0.02 Tetradecanoate (n-C14:0) + 0.05 Tetradecenoate (n-C14:1) in the cytosol. Lysophospholipase L (acyl-glycerophosphoglycerol), no gene assigned.
- H2O + 0.02 Phosphatidylethanolamine (ecoli) → H+ + 0.36 Hexadecanoate (n-C16:0) + 0.07 Hexadecenoate (n-C16:1) + 0.5 Octadecenoate (n-C18:1) + 0.02 Tetradecanoate (n-C14:0) + 0.05 Tetradecenoate (n-C14:1) + 0.02 Acyl-glycerophosphoethanolamine (E.coli) in the cytosol. Phosphlipase A (phosphatidylethanolamine), no gene assigned.
- H2O + 0.02 Acyl-glycerophosphoethanolamine (E.coli) → Sn-Glycero-3-phosphoethanolamine + H+ + 0.36 Hexadecanoate (n-C16:0) + 0.07 Hexadecenoate (n-C16:1) + 0.5 Octadecenoate (n-C18:1) + 0.02 Tetradecanoate (n-C14:0) + 0.05 Tetradecenoate (n-C14:1) in the cytosol. Lysophospholipase L (acyl-glycerophosphoethanolamine), no gene assigned.
- H2O + Undecaprenyl diphosphate → H+ + Phosphate + Undecaprenyl phosphate in the cytosol. Undecaprenyl-diphosphatase, encoded by NZ_CP019962_1_1345 or NZ_CP019962_1_1346.
- 2 H+ + Undecaprenyl phosphate + UDPgalactose → UMP + Undecaprenyl diphosphate galactose in the cytosol. Undecaprenol-phosphate galactosephosphotransferase, no gene assigned.
- Undecaprenyl phosphate + Uridine 5''-diphospho-{beta}-4-deoxy-4-amino-L-arabinose → Undecaprenyl phosphate-4-amino-4-deoxy-L-arabinose + UDP in the cytosol. Undecaprenyl phosphate 4-amino-4-deoxy L-arabinose synthase, encoded by NZ_CP019962_1_2146.
- H2O + Undecaprenyl diphosphate → H+ + Phosphate + Undecaprenyl phosphate in the periplasm. Undecaprenyl-diphosphatase (periplasm), encoded by NZ_CP019962_1_1346.
- UDPgalactose → UDP-D-galacto-1,4-furanose in the cytosol. UDPgalactopyranose mutase (EC 5.4.99.9), no gene assigned.
- GDP-D-mannose + H2O → GDP + H+ + D-Mannose in the cytosol. GDP-mannose mannosyl hydrolase, no gene assigned.
- GDP-D-mannose + H2O → GMP + 2 H+ + D-Mannose 1-phosphate in the cytosol. GDP-mannose phyrophosphatase (EC 3.6.1.21), no gene assigned.
- GDP + H+ + D-Mannose 1-phosphate → GDP-D-mannose + Phosphate in the cytosol. Mannose-1-phosphate guanylyltransferase (GDP) (EC 2.7.7.22), encoded by NZ_CP019962_1_3105.